Path2Models BMID000000141958: Lipopolysaccharide biosynthesis
Organism: Lacinutrix sp. (strain 5H-3-7-4)
12 reactions and 19 genes.
The model assigns no subsystems; reactions are grouped by the KEGG pathway of their KEGG reaction, so a group may be only a fragment of its pathway. Arrows are two-way because the pipeline did not curate directions.

- (KDO)2-(lauroyl)-lipid IVA + holo-[acyl-carrier protein] <=> a dodecanoyl-[acp] + (KDO)2-lipid IVA in the intracellular. R05146 (EC 2.3.1.-), encoded by Lacal_2830.
- H(+) + CMP + (KDO)2-lipid IVA <=> (KDO)-lipid IVA + CMP-3-deoxy-D-manno-octulosonate in the intracellular. CMP-3-deoxy-D-manno-oct-2-ulosonate:(KDO)-lipid IVA 3-deoxy-D-manno-oct-2-ulosonate transferase (EC 2.4.99.13), encoded by Lacal_1493.
- H(+) + diphosphate(3-) + CMP-3-deoxy-D-manno-octulosonate <=> CTP(3-) + 3-deoxy-D-manno-octulosonate in the intracellular. CTP:3-deoxy-D-manno-octulosonate cytidylyltransferase (EC 2.7.7.38), encoded by Lacal_2639 or MetaCyc_GHSZ_2683_MONOMER.
- phosphate + 3-deoxy-D-manno-octulosonate <=> 8-phosphonato-3-deoxy-D-manno-oct-2-ulosonate(3-) + H2O in the intracellular. 3-Deoxy-D-manno-octulosonate-8-phosphate 8-phosphohydrolase (EC 3.1.3.45), encoded by Lacal_2180 or MetaCyc_GHSZ_2218_MONOMER.
- D-arabinose 5-phosphate + H2O + phosphoenolpyruvate <=> 8-phosphonato-3-deoxy-D-manno-oct-2-ulosonate(3-) + phosphate in the intracellular. phosphoenolpyruvate:D-arabinose-5-phosphate C-(1-carboxyvinyl)transferase (phosphate-hydrolysing, 2-carboxy-2-oxoethyl-forming) (EC 2.5.1.55, 4.1.2.16), encoded by Lacal_1778 or MetaCyc_GHSZ_1808_MONOMER.
- H(+) + (KDO)-lipid IVA + CMP <=> lipid IVA(4-) + CMP-3-deoxy-D-manno-octulosonate in the intracellular. CMP-3-deoxy-D-manno-oct-2-ulosonate:lipid IVA 3-deoxy-D-manno-oct-2-ulosonate transferase (EC 2.4.99.12), encoded by Lacal_1493.
- H(+) + lipid IVA(4-) + ADP <=> lipid A disaccharide + ATP in the intracellular. ATP:2,3,2',3'-tetrakis(3-hydroxytetradecanoyl)-D-glucosaminyl-beta-D-1,6-glucosaminyl-alpha-phosphate 4-O'-phosphotransferase (EC 2.7.1.130), encoded by Lacal_1446 or MetaCyc_GHSZ_1468_MONOMER.
- H(+) + lipid A disaccharide + UDP <=> UDP-2,3-bis(3-hydroxytetradecanoyl)-D-glucosamine(2-) + lipid X(2-) in the intracellular. UDP-2,3-bis(3-hydroxytetradecanoyl)glucosamine:2,3-bis-(3-hydroxytetradecanoyl)-alpha-D-glucosaminyl-1-phosphate 2,3-bis(3-hydroxytetradecanoyl)-glucosaminyltransferase (EC 2.4.1.182), encoded by Lacal_0565 or MetaCyc_GHSZ_577_MONOMER.
- 2 H(+) + lipid X(2-) + UMP(2-) <=> UDP-2,3-bis(3-hydroxytetradecanoyl)-D-glucosamine(2-) + H2O in the intracellular. UDP-2,3-bis[(3R)-3-hydroxymyristoyl]-alpha-D-glucosamine 2,3-bis[(3R)-3-hydroxymyristoyl]-beta-D-glucosaminyl 1-phosphate phosphohydrolase (EC 3.6.1.54), encoded by Lacal_0939 or MetaCyc_GHSZ_954_MONOMER.
- UDP-2,3-bis(3-hydroxytetradecanoyl)-D-glucosamine(2-) + holo-[acyl-carrier protein] <=> (3R)-3-Hydroxytetradecanoyl-[acyl-carrier protein] + UDP-3-O-[(3R)-3-hydroxytetradecanoyl]-D-glucosamine(1-) in the intracellular. (3R)-3-hydroxymyristoyl-[acyl-carrier protein]:UDP-3-O-[(3R)-3-hydroxymyristoyl]-alpha-D-glucosamine N-acetyltransferase (EC 2.3.1.191), encoded by Lacal_2418 or Lacal_2422.
- UDP-3-O-[(3R)-3-hydroxytetradecanoyl]-N-acetyl-alpha-D-glucosamine + holo-[acyl-carrier protein] <=> (3R)-3-Hydroxytetradecanoyl-[acyl-carrier protein] + UDP-N-acetyl-alpha-D-glucosamine(2-) in the intracellular. (R)-3-Hydroxytetradecanoly-[acyl-carrier-protein]:UDP-N-acetyl-glucosamine 3-O-(3-hydroxytetradecanoyl)transferase (EC 2.3.1.129), encoded by Lacal_2420.
- H2O + UDP-3-O-[(3R)-3-hydroxytetradecanoyl]-N-acetyl-alpha-D-glucosamine <=> UDP-3-O-[(3R)-3-hydroxytetradecanoyl]-D-glucosamine(1-) + acetate in the intracellular. UDP-3-O-[(3R)-3-hydroxymyristoyl]-N-acetylglucosamine amidohydrolase (EC 3.5.1.108), encoded by Lacal_2419 or MetaCyc_GHSZ_2460_MONOMER.

Genes: Lacal_2639, MetaCyc_GHSZ_2683_MONOMER, Lacal_2180, MetaCyc_GHSZ_2218_MONOMER, Lacal_1446, MetaCyc_GHSZ_1468_MONOMER, Lacal_0565, MetaCyc_GHSZ_577_MONOMER, Lacal_2830, Lacal_1493, Lacal_0939, MetaCyc_GHSZ_954_MONOMER, Lacal_1778, MetaCyc_GHSZ_1808_MONOMER, Lacal_2418, Lacal_2422, Lacal_2419, MetaCyc_GHSZ_2460_MONOMER, Lacal_2420